One subsystem of Saha2011- Genome-scale metabolic network of Zea mays (iRS1563) (LucianaMartins26/DielModels), a genome-scale metabolic model of Zea mays: 10 reactions and 8 genes.
The model file names no subsystems; reactions are grouped by the subsystem or pathway that their identifiers have in BiGG, VMH, KEGG or MetaCyc, so a group may be only a fragment of its pathway.

reaction | equation | compartment | EC | gene rule | PMID
rxn03677 | Bis(4'-chlorophenyl)acetate Day -> CO Day + Bis(4'-chlorophenyl)methane Day | cytoplasm Day | - | - | -
rxn03785 | Oxygen Day + 1,1,1-Trichloro-2,2-bis(4-chlorophenyl)ethane Day -> cis-2,3-Dihydrodiol 1,1,1-Trichloro-2,2-bis(4'-chlorophenyl)ethane Day | cytoplasm Day | - | LOC100273311 [GRMZM2G094712] or LOC100274119 [GRMZM2G146677] or GRMZM2G469150 or LOC100273311 [GRMZM2G094712] or LOC100273311 [GRMZM2G094712] | -
rxn03567 | NAD+ Day + cis-2,3-Dihydrodiol 1,1,1-Trichloro-2,2-bis(4'-chlorophenyl)ethane Day -> NADH Day + H+ Day + 2,3-Dihydroxy 1,1,1-Trichloro-2,2-bis(4'-chlorophenyl)ethane Day | cytoplasm Day | - | (LOC100383438 [GRMZM2G147884] and LOC103641531 [GRMZM2G359298]) or LOC100279491 [GRMZM2G042660] | -
rxn03570 | Oxygen Day + 2,3-Dihydroxy 1,1,1-Trichloro-2,2-bis(4'-chlorophenyl)ethane Day <-> H+ Day + 6-Oxo-2-hydroxy-7-(4'-chlorophenyl)-3,8,8,8-tetrachloroocta-2E,4E- Day | cytoplasm Day | - | AC203966.5_FG005 [AC203966_DOT_5_FG005] or AC203966.5_FG005 [AC203966_DOT_5_FG005] or AC203966.5_FG005 [AC203966_DOT_5_FG005] | -
rxn03568 | NADP+ Day + cis-2,3-Dihydrodiol 1,1,1-Trichloro-2,2-bis(4'-chlorophenyl)ethane Day -> NADPH Day + H+ Day + 2,3-Dihydroxy 1,1,1-Trichloro-2,2-bis(4'-chlorophenyl)ethane Day | cytoplasm Day | - | LOC100279998 [GRMZM2G178826] | -
rxn03677 | Bis(4'-chlorophenyl)acetate Night -> Bis(4'-chlorophenyl)methane Night + CO Night | cytoplasm Night | - | - | -
rxn03785 | 1,1,1-Trichloro-2,2-bis(4-chlorophenyl)ethane Night + Oxygen Night -> cis-2,3-Dihydrodiol 1,1,1-Trichloro-2,2-bis(4'-chlorophenyl)ethane Night | cytoplasm Night | - | - | -
rxn03567 | cis-2,3-Dihydrodiol 1,1,1-Trichloro-2,2-bis(4'-chlorophenyl)ethane Night + NAD+ Night -> NADH Night + H+ Night + 2,3-Dihydroxy 1,1,1-Trichloro-2,2-bis(4'-chlorophenyl)ethane Night | cytoplasm Night | - | - | -
rxn03570 | 2,3-Dihydroxy 1,1,1-Trichloro-2,2-bis(4'-chlorophenyl)ethane Night + Oxygen Night <-> 6-Oxo-2-hydroxy-7-(4'-chlorophenyl)-3,8,8,8-tetrachloroocta-2E,4E- Night + H+ Night | cytoplasm Night | - | - | -
rxn03568 | NADP+ Night + cis-2,3-Dihydrodiol 1,1,1-Trichloro-2,2-bis(4'-chlorophenyl)ethane Night -> NADPH Night + H+ Night + 2,3-Dihydroxy 1,1,1-Trichloro-2,2-bis(4'-chlorophenyl)ethane Night | cytoplasm Night | - | - | -

Genes: AC203966.5_FG005, LOC100383438, LOC103641531, LOC100279491, LOC100279998, LOC100273311, LOC100274119, GRMZM2G469150

Subsystem: DDT degradation